SRR9206025.asm1 (Gibbons-Lab/2021_microbiome_course_data): Polyprenyl Metabolism
Organism: an organism or community that the file does not name
8 reactions and 4 genes.
The model file names no subsystems; reactions are grouped by the subsystem or pathway that their identifiers have in BiGG, VMH, KEGG or MetaCyc, so a group may be only a fragment of its pathway.

reaction | equation | compartment | EC | gene rule | PMID
HMEDS | 2-C-methyl-D-erythritol 2,4-cyclodiphosphate + 2 Reduced ferredoxin -> 2 Oxidized ferredoxin + H2O + Hmbpp c | cytosol | - | k141_61_102 | -
HMEDR | 2 H+ + Hmbpp c + Nicotinamide adenine dinucleotide - reduced -> H2O + Isopentenyl diphosphate + Nicotinamide adenine dinucleotide | cytosol | - | k141_114_81 | -
DCPDPS | Farnesyl diphosphate + 7 Isopentenyl diphosphate -> (E,E,E,E,E,E,E,Z,Z) Decaprenyl diphosphate + 7 Diphosphate | cytosol | - | - | -
UDPDPS2 | (E,E,E,E,E,E,E,Z,Z) Decaprenyl diphosphate + Isopentenyl diphosphate + H+ -> Diphosphate + Undecaprenyl diphosphate | cytosol | - | k141_85_65 | -
Decaprenyl synthase | Farnesyl diphosphate + 7 Isopentenyl diphosphate -> All trans Decaprenyl diphosphate + 7 Diphosphate | cytosol | 2.5.1.91 | k141_47_9 or k141_85_65 | -
Undecaprenyl-diphosphate synthase | All trans Decaprenyl diphosphate + Isopentenyl diphosphate + H+ -> Diphosphate + Undecaprenyl diphosphate | cytosol | - | k141_85_65 | -
IPDPUDCT | Geranylgeranyl diphosphate + 7 Isopentenyl diphosphate + H+ -> 7 Diphosphate + Undecaprenyl diphosphate | cytosol | - | k141_85_65 | -
2C-methyl-D-erythritol 2,4 cyclodiphosphate dehydratase | 2-C-methyl-D-erythritol 2,4-cyclodiphosphate + H+ -> 1-hydroxy-2-methyl-2-(E)-butenyl 4-diphosphate + H2O | cytosol | - | k141_61_102 | -

Genes: k141_47_9, k141_85_65, k141_114_81, k141_61_102